AGORA2 Staphylococcus aureus subsp aureus 68 397: Citric acid cycle
Organism: Staphylococcus aureus subsp aureus 68 397
22 reactions and 22 genes.

1. aconitase (half-reaction A, Citrate hydro-lyase) (ACONTa), EC 4.2.1.3
   Citrate ⇌ cis-Aconitate + H2O  (cytosol)
   Genes: SACG_RS13050 and unknown gene

2. aconitase (half-reaction B, Isocitrate hydro-lyase) (ACONTb), EC 4.2.1.3
   cis-Aconitate + H2O ⇌ Isocitrate  (cytosol)
   Genes: SACG_RS13050 and unknown gene

3. isocitrate dehydrogenase NAD irreversible (ICDHxi)
   Isocitrate + NAD+ → 2-Oxoglutarate + CO2 + NADH  (cytosol)

4. 2-oxoglutarate synthase (rev) (OOR2r), EC 1.2.7.3
   CO2 + Reduced ferredoxin + Succinyl-CoA ⇌ 2-Oxoglutarate + CoA + Oxidized ferredoxin + H+  (cytosol)
   Genes: 585146.3.1867_14.peg

5. 2-oxoglutarate dehydrogenase (r0163c), EC 1.2.4.2
   2-Oxoglutarate + H+ + Thiamine diphosphate → 3-Carboxy-1-hydroxypropyl-ThPP + CO2  (cytosol)
   Genes: 585146.3.1607_12.peg or 585146.3.1608_12.peg or 585146.3.1609_11.peg

6. 3-Carboxy-1-hydroxypropyl-ThPP:lipoamide (3CARLPDH), EC 1.2.4.2
   3-Carboxy-1-hydroxypropyl-ThPP + lipoamide ⇌ S-Succinyldihydrolipoamide + Thiamine diphosphate  (cytosol)
   Genes: 585146.3.1607_12.peg or 585146.3.1608_12.peg or 585146.3.1609_11.peg

7. Isocitrate Dehydrogenase (NADP) (ICDHy), EC 1.1.1.42
   Isocitrate + NADP+ → 2-Oxoglutarate + CO2 + NADPH  (cytosol)
   Genes: 585146.3.2223_7.peg

8. Oxaloacetate synthase, reversible (OAASr), EC 2.3.3.1, 2.3.3.3, 4.1.3.7
   Citrate + CoA + H+ ⇌ Acetyl-CoA + H2O + Oxaloacetate  (cytosol)
   Genes: 585146.3.2224.peg

9. Malate Dehydrogenase (MDH), EC 1.1.1.299, 1.1.1.37
   L-malate + NAD+ ⇌ H+ + NADH + Oxaloacetate  (cytosol)
   Genes: 585146.3.509_38.peg

10. phosphoenolpyruvate carboxykinase (PPCK), EC 4.1.1.49
   ATP + Oxaloacetate → ADP + CO2 + Phosphoenolpyruvate  (cytosol)
   Genes: 585146.3.2317_20.peg

11. succinate dehyrdogenase (SUCD4), EC 1.3.99.1
   FADH2 + Ubiquinone-8 ⇌ FAD + Ubiquinol-8  (cytosol)
   Genes: (SACG_RS12040 and SACG_RS12045) or SACG_RS12035

12. fumarate reductase (FRD7), EC 1.3.99.1
   Fumarate + Ubiquinol-8 → Ubiquinone-8 + Succinate  (cytosol)

13. succinate dehydrogenase (SUCD1), EC 1.3.5.2
   FAD + Succinate ⇌ FADH2 + Fumarate  (cytosol)
   Genes: SACG_RS12040 and SACG_RS12035 and SACG_RS12045

14. Fumarase (FUM), EC 4.2.1.2
   Fumarate + H2O ⇌ L-malate  (cytosol)
   Genes: 585146.3.2387_36.peg

15. (S)-Malate:FAD oxidoreductase, irreversible (MALFADOi)
   FAD + L-malate → FADH2 + Oxaloacetate  (cytosol)
   Genes: SACG_RS06650 or SACG_RS05525

16. Malate dehydrogenase (ubiquinone 8 as acceptor) (MDH2), EC 1.1.5.4
   L-malate + Ubiquinone-8 → Oxaloacetate + Ubiquinol-8  (cytosol)
   Genes: 585146.3.273_40.peg

17. Malate dehydrogenase (menaquinone 8 as acceptor) (MDH3), EC 1.1.5.4
   L-malate + Menaquinone 8 → Menaquinol 8 + Oxaloacetate  (cytosol)
   Genes: 585146.3.273_40.peg

18. malic enzyme (NAD) (ME1), EC 1.1.1.38
   L-malate + NAD+ → CO2 + NADH + Pyruvate  (cytosol)
   Genes: SACG_RS10525

19. succinate dehydrogenase (irreversible) (SUCDi), EC 1.3.5.2
   Ubiquinone-8 + Succinate → Fumarate + Ubiquinol-8  (cytosol)
   Genes: 585146.3.1725_32.peg or 585146.3.1726_27.peg or 585146.3.1727_28.peg

20. succinate dehydrogenase (irreversible) (menaquinone8) (SUCDimq)
   Menaquinone 8 + Succinate → Fumarate + Menaquinol 8  (cytosol)
   Genes: 585146.3.1725_32.peg or 585146.3.1726_27.peg or 585146.3.1727_28.peg

21. succinyl-CoA synthetase (ADP-forming) (SUCOAS), EC 6.2.1.5
   ATP + CoA + Succinate ⇌ ADP + phosphate + Succinyl-CoA  (cytosol)
   Genes: 585146.3.1822_21.peg or 585146.3.1823_20.peg

22. succinyl-CoA:enzyme N6-(dihydrolipoyl)lysine S-succinyltransferase, irreversible (r0556ci)
   dihydrolipoamide + Succinyl-CoA → S-Succinyldihydrolipoamide + CoA  (cytosol)
   Genes: 585146.3.1607_12.peg or 585146.3.1608_12.peg or 585146.3.1609_11.peg